Sulfur metabolism in Bacillus cereus ATCC 14579
Subsystem of KBase model GCF_000007825.1, a genome-scale metabolic model of Bacillus cereus ATCC 14579. It holds 4 reactions and 3 genes.
The model file names no subsystems; reactions are grouped by the subsystem or pathway that their identifiers have in BiGG, VMH, KEGG or MetaCyc, so a group may be only a fragment of its pathway.

1. AMP,sulfite:thioredoxin-disulfide oxidoreductase(adenosine-5'-phosphosulfate-forming), EC 1.8.4.10
   APS + trdrd -> AMP + H+ + Sulfite + trdox  (cytosol)
   Genes: BC1421

2. hydrogen-sulfide:NADP+ oxidoreductase, EC 1.8.1.2, 1.8.2.2
   3 H2O + 3 NADP + H2S <-> 3 NADPH + 3 H+ + Sulfite  (cytosol)
   Genes: BC4751

3. adenosine 3',5'-bisphosphate,sulfite:oxidized-thioredoxin oxidoreductase (3'-phosphoadenosine-5'-phosphosulfate -forming), EC 1.8.4.8
   3-phosphoadenylylsulfate + trdrd -> Adenosine 3-5-bisphosphate + H+ + Sulfite + trdox  (cytosol)
   Genes: BC1421

4. FMNH2-dependent monooxygenase (methanesulfonate), EC 1.14.14.34
   O2 + FMNH2 + methanesulfonate -> H2O + FMN + Formaldehyde + H+ + Sulfite  (cytosol)
   Genes: BC2909